Path2Models BMID000000142476: Chlorocyclohexane and chlorobenzene degradation
Organism: Myxococcus stipitatus (strain DSM 14675 / JCM 12634 / Mx s8)
11 reactions and 5 genes.
The model assigns no subsystems; reactions are grouped by the KEGG pathway of their KEGG reaction, so a group may be only a fragment of its pathway. Arrows are two-way because the pipeline did not curate directions.

1. 4-carboxymethylenebut-2-en-4-olide lactonohydrolase, EC 3.1.1.45
   H2O + trans-dienelactone ⇌ H(+) + maleylacetate  (intracellular)
   Genes: MYSTI_01821 or MYSTI_05806
   KEGG R06838

2. 4-Carboxymethylenebut-2-en-4-olide lactonohydrolase, EC 3.1.1.45
   H2O + 4-carboxylatomethylenebut-2-en-4-olide ⇌ H(+) + maleylacetate  (intracellular)
   Genes: MYSTI_01821 or MYSTI_05806
   KEGG R03893

3. 1,3,4,6-tetrachloro-1,4-cyclohexadiene chlorohydrolase, EC 3.8.1.5
   H2O + (3R,6R)-1,3,4,6-tetrachlorocyclohexa-1,4-diene ⇌ H(+) + 2,4,5-trichlorocyclohexa-2,5-dien-1-ol + Cl(-)  (intracellular)
   Genes: MYSTI_05419 or MYSTI_05980
   KEGG R05369

4. R05370, EC 3.8.1.5
   H2O + 2,4,5-trichlorocyclohexa-2,5-dien-1-ol ⇌ H(+) + Cl(-) + 2,5-dichloro-2,5-cyclohexadiene-1,4-diol  (intracellular)
   Genes: MYSTI_05419 or MYSTI_05980
   KEGG R05370

5. beta-hexachlorocyclohexane halidohydrolase, EC 3.8.1.5
   H2O + beta-hexachlorocyclohexane ⇌ H(+) + Cl(-) + beta-2,3,4,5,6-Pentachlorocyclohexanol  (intracellular)
   Genes: MYSTI_05419 or MYSTI_05980
   KEGG R07669

6. beta-2,3,4,5,6-Pentachlorocyclohexanol halidohydrolase, EC 3.8.1.5
   H2O + beta-2,3,4,5,6-Pentachlorocyclohexanol ⇌ H(+) + Cl(-) + beta-2,3,5,6-Tetrachloro-1,4-cyclohexanediol  (intracellular)
   Genes: MYSTI_05419 or MYSTI_05980
   KEGG R07670

7. 4-carboxymethylenebut-2-en-4-olide lactonohydrolase, EC 3.1.1.45
   H2O + 2,5-dichloro-trans-dienelactone ⇌ H(+) + 2,5-dichloro-4-oxohex-2-enedioate(2-)  (intracellular)
   Genes: MYSTI_01821 or MYSTI_05806
   KEGG R06835

8. benzene,NADH:oxygene 1,2-oxidoreductase, EC 1.14.12.3
   H(+) + NADH(2-) + benzene + dioxygen ⇌ cis-1,2-dihydrobenzene-1,2-diol + NAD(+)  (intracellular)
   Genes: MYSTI_03193
   KEGG R03543

9. R05511, EC 3.1.1.45
   H2O + cis-2-chloro-4-carboxylatomethylenebut-2-en-1,4-olide ⇌ H(+) + 2-chloromaleylacetate  (intracellular)
   Genes: MYSTI_01821 or MYSTI_05806
   KEGG R05511

10. Protoanemonin lactonohydrolase, EC 3.1.1.45
   H2O + protoanemonin ⇌ H(+) + cis-Acetylacrylate  (intracellular)
   Genes: MYSTI_01821 or MYSTI_05806
   KEGG R05510

11. 2,3,5-trichlorodienelactone lactonohydrolase, EC 3.1.1.45
   H2O + 2,3,5-Trichlorodienelactone ⇌ H(+) + 2,3,5-trichloromaleylacetic acid  (intracellular)
   Genes: MYSTI_01821 or MYSTI_05806
   KEGG R09136